One subsystem of AGORA2 Blautia torques ERR1022304, a genome-scale metabolic model of Blautia torques ERR1022304, version 2.01: 4 reactions and 3 genes.

reaction | equation | compartment | EC | gene rule | PMID
Dimethylallyltranstransferase | Dimethylallyl diphosphate + Isopentenyl diphosphate => Geranyl diphosphate + Diphosphate | cytosol | 2.5.1.1 | unknown gene and ERR1022304.contigs.RAST.CDS.181 and unknown genes | -
Geranyltranstransferase | Geranyl diphosphate + Isopentenyl diphosphate => Farnesyl diphosphate + Diphosphate | cytosol | 2.5.1.10 | unknown genes and ERR1022304.contigs.RAST.CDS.181 | -
Farnesyltranstransferase | Farnesyl diphosphate + Isopentenyl diphosphate => 2-trans,6-trans,10-trans-geranylgeranyl diphosphate(3-) + Diphosphate | cytosol | 2.5.1.29 | ERR1022304.contigs.RAST.CDS.949 | -
Farnesyltranstransferase (Trans, Trans, Cis-Geranylgeranyl Diphosphate-Generating) | Farnesyl diphosphate + Isopentenyl diphosphate => Diphosphate + trans,trans,cis-Geranylgeranyl diphosphate | cytosol | 2.5.1.- | ERR1022304.contigs.RAST.CDS.896 | -

Genes: ERR1022304.contigs.RAST.CDS.181, ERR1022304.contigs.RAST.CDS.949, ERR1022304.contigs.RAST.CDS.896

Subsystem: Cholesterol metabolism